Fatty acid elongation in Lactobacillus jensenii
Subsystem of Lactobacillus jensenii strain SNUV360 (Tjmoutinho/Lactobacillus), a genome-scale metabolic model of Lactobacillus jensenii. It holds 13 reactions and 2 genes.
The model file names no subsystems; reactions are grouped by the subsystem or pathway that their identifiers have in BiGG, VMH, KEGG or MetaCyc, so a group may be only a fragment of its pathway.

reaction | equation | compartment | EC | gene rule | PMID
rxn03239_c: (S)-3-Hydroxyhexadecanoyl-CoA:NAD+ oxidoreductase | NAD + (S)-3-Hydroxyhexadecanoyl-CoA ⇌ NADH + H+ + 3-Oxopalmitoyl-CoA | cytosol | 1.1.1.211, 1.1.1.35 | 109790__SBML_DOT!SBML_DOT__peg_._1370 or 109790__SBML_DOT!SBML_DOT__peg_._1370 | -
rxn02804_c: myristoyl-CoA:acetylCoA C-myristoyltransferase | Acetyl-CoA + Myristoyl-CoA ⇌ CoA + 3-Oxopalmitoyl-CoA | cytosol | 2.3.1.155, 2.3.1.16 | 109790__SBML_DOT!SBML_DOT__peg_._607 | -
rxn03248_c: Hexanoyl-CoA:acetyl-CoA C-acyltransferase | Acetyl-CoA + Hexanoyl-CoA ⇌ CoA + 3-Oxooctanoyl-CoA | cytosol | 2.3.1.16 | 109790__SBML_DOT!SBML_DOT__peg_._607 | -
rxn03246_c: (S)-Hydroxyoctanoyl-CoA:NAD+ oxidoreductase | NAD + (S)-Hydroxyoctanoyl-CoA ⇌ NADH + H+ + 3-Oxooctanoyl-CoA | cytosol | 1.1.1.211, 1.1.1.35 | 109790__SBML_DOT!SBML_DOT__peg_._1370 or 109790__SBML_DOT!SBML_DOT__peg_._1370 | -
rxn06777_c: (S)-3-Hydroxytetradecanoyl-CoA:NAD+ oxidoreductase | NAD + (S)-3-Hydroxytetradecanoyl-CoA ⇌ NADH + H+ + 3-Oxotetradecanoyl-CoA | cytosol | 1.1.1.211, 1.1.1.35 | 109790__SBML_DOT!SBML_DOT__peg_._1370 or 109790__SBML_DOT!SBML_DOT__peg_._1370 | -
rxn06510_c: Lauroyl-CoA:acetyl-CoA C-acyltransferase | Acetyl-CoA + Lauroyl-CoA ⇌ CoA + 3-Oxotetradecanoyl-CoA | cytosol | 2.3.1.16 | 109790__SBML_DOT!SBML_DOT__peg_._607 | -
rxn03244_c: (S)-Hydroxydecanoyl-CoA:NAD+ oxidoreductase | NAD + (S)-Hydroxydecanoyl-CoA ⇌ NADH + H+ + 3-Oxodecanoyl-CoA | cytosol | 1.1.1.211, 1.1.1.35 | 109790__SBML_DOT!SBML_DOT__peg_._1370 or 109790__SBML_DOT!SBML_DOT__peg_._1370 | -
rxn02680_c: Octanoyl-CoA:acetyl-CoA C-acyltransferase | Acetyl-CoA + Octanoyl-CoA ⇌ CoA + 3-Oxodecanoyl-CoA | cytosol | 2.3.1.16 | 109790__SBML_DOT!SBML_DOT__peg_._607 | -
rxn03243_c: Decanoyl-CoA:acetyl-CoA C-acyltransferase | Acetyl-CoA + Decanoyl-CoA ⇌ CoA + 3-Oxododecanoyl-CoA | cytosol | 2.3.1.16 | 109790__SBML_DOT!SBML_DOT__peg_._607 | -
rxn03242_c: (S)-3-Hydroxydodecanoyl-CoA:NAD+ oxidoreductase | NAD + (S)-3-Hydroxydodecanoyl-CoA ⇌ NADH + H+ + 3-Oxododecanoyl-CoA | cytosol | 1.1.1.211, 1.1.1.35 | 109790__SBML_DOT!SBML_DOT__peg_._1370 or 109790__SBML_DOT!SBML_DOT__peg_._1370 | -
rxn06037_c: (3S)-3-Hydroxyacyl-CoA:NAD+ oxidoreductase | NAD + (S)-3-Hydroxyacyl-CoA ⇌ NADH + H+ + 3-Oxoacyl-CoA | cytosol | 1.1.1.-, 1.1.1.211, 1.1.1.35 | 109790__SBML_DOT!SBML_DOT__peg_._1370 | -
rxn03249_c: (S)-Hydroxyhexanoyl-CoA:NAD+ oxidoreductase | NAD + (S)-Hydroxyhexanoyl-CoA ⇌ NADH + H+ + 3-Oxohexanoyl-CoA | cytosol | 1.1.1.211, 1.1.1.35 | 109790__SBML_DOT!SBML_DOT__peg_._1370 or 109790__SBML_DOT!SBML_DOT__peg_._1370 | -
rxn00874_c: butanoyl-CoA:acetyl-CoA C-butanoyltransferase | Acetyl-CoA + Butyryl-CoA ⇌ CoA + 3-Oxohexanoyl-CoA | cytosol | 2.3.1.16, 2.3.1.9 | 109790__SBML_DOT!SBML_DOT__peg_._607 or 109790__SBML_DOT!SBML_DOT__peg_._607 | -

Genes: 109790__SBML_DOT!SBML_DOT__peg_._1370, 109790__SBML_DOT!SBML_DOT__peg_._607